MEint3864 (joshamilton/Hamilton_acI_2017): Lysine biosynthesis
Organism: an organism or community that the file does not name
4 reactions and 5 genes.
The model file names no subsystems; reactions are grouped by the subsystem or pathway that their identifiers have in BiGG, VMH, KEGG or MetaCyc, so a group may be only a fragment of its pathway.

1. LL-2,6-Diaminoheptanedioate 2-epimerase (rxn01974_c), EC 5.1.1.7
   LL-2,6-Diaminopimelate ⇌ meso-2,6-Diaminopimelate  (cytosol)
   Genes: MEint3864_CDS_1210 or MEint3864_CDS_1105

2. UDP-N-acetylmuramoyl-L-alanyl-D-glutamate:meso-2,6- (rxn02011_c), EC 6.3.2.13
   meso-2,6-Diaminopimelate + UDP-N-acetylmuramoyl-L-alanyl-D-glutamate → UDP-N-acetylmuramoyl-L-alanyl-D-gamma-glutamyl-meso-2-6-diaminopimelate  (cytosol)
   Genes: MEint3864_CDS_378

3. meso-2,6-Diaminoheptanedioate carboxy-lyase (rxn00313_c), EC 4.1.1.20
   meso-2,6-Diaminopimelate → L-Lysine  (cytosol)
   Genes: MEint3864_CDS_1280

4. Succinyl-CoA:2,3,4,5-tetrahydropyridine-2,6-dicarboxylate (rxn03031_c), EC 2.3.1.117
   N-Succinyl-L-2-amino-6-oxopimelate → Succinyl-CoA + tetrahydrodipicolinate  (cytosol)
   Genes: MEint3864_CDS_1430

Genes: MEint3864_CDS_1210, MEint3864_CDS_1105, MEint3864_CDS_378, MEint3864_CDS_1280, MEint3864_CDS_1430